Exchange/demand reaction in Escherichia coli DEC2A
Subsystem of AGORA2 Escherichia coli DEC2A, a genome-scale metabolic model of Escherichia coli DEC2A, version 2.01. It holds 571 reactions and 114 genes.

1. Demand for ATP, Cytosolic
   ATP + H2O → ADP + H+ + phosphate  (cytosol)

2. DNA replication
   → DNA replication  (cytosol)
   Genes: BD68_RS18960 and unknown gene and BD68_RS02645 and BD68_RS20460 and (WP_001281253.1 or BD68_RS10340) and unknown gene and BD68_RS03180 and (WP_000918804.1 or BD68_RS06765 or WP_001244102.1 or WP_000844623.1 or BD68_RS03630) and BD68_RS03170 and unknown gene and (WP_000059111.1 or BD68_RS03165) and unknown gene and BD68_RS06925 and BD68_RS09550 and unknown gene and BD68_RS07000 and unknown genes and BD68_RS01990 and BD68_RS18300 and (WP_000098523.1 or BD68_RS22675 or WP_000168274.1 or BD68_RS01010 or BD68_RS17650) and unknown gene and BD68_RS15830

3. Protein biosynthesis
   → Protein biosynthesis  (cytosol)
   Genes: unknown gene and BD68_RS05165 and unknown gene and BD68_RS05295 and BD68_RS13095 and (BD68_RS20065 or BD68_RS01985) and BD68_RS13490 and BD68_RS05290 and BD68_RS05320 and BD68_RS05240 and BD68_RS01700 and BD68_RS06770 and BD68_RS13085 and BD68_RS06705 and BD68_RS18685 and BD68_RS05600 and BD68_RS16275 and BD68_RS04080 and BD68_RS0123280 and unknown gene and BD68_RS21250 and BD68_RS00310 and BD68_RS03725 and BD68_RS01705 and BD68_RS05235 and BD68_RS13090 and BD68_RS16685 and BD68_RS03160 and BD68_RS05605 and BD68_RS12340 and BD68_RS05885 and BD68_RS05245 and BD68_RS05310 and BD68_RS05225 and (BD68_RS07800 or BD68_RS00650) and BD68_RS05260 and BD68_RS05215 and BD68_RS12390 and BD68_RS05205 and BD68_RS20535 and BD68_RS05285 and BD68_RS06410 and BD68_RS05790 and BD68_RS05255 and BD68_RS09050 and BD68_RS05315 and BD68_RS15880 and BD68_RS05785 and BD68_RS01695 and BD68_RS18290 and BD68_RS05230 and BD68_RS05200 and (WP_000004454.1 or BD68_RS05360) and unknown gene and BD68_RS04980 and BD68_RS05265 and (WP_000176585.1 or BD68_RS20440) and BD68_RS04085 and (BD68_RS20070 or BD68_RS05305) and BD68_RS0125820 and BD68_RS05270 and BD68_RS05280 and BD68_RS03730 and BD68_RS05220 and BD68_RS05275 and BD68_RS05330 and BD68_RS16845 and BD68_RS05250 and unknown gene and BD68_RS00305 and BD68_RS13100 and BD68_RS05210 and BD68_RS00300 and BD68_RS05160 and BD68_RS06425 and BD68_RS00025 and BD68_RS09615

4. RNA transcription
   → RNA transcription  (cytosol)
   Genes: BD68_RS01685 and (WP_001031057.1 or BD68_RS05865) and unknown genes and BD68_RS05325 and BD68_RS06415 and (WP_000437371.1 or BD68_RS06760) and BD68_RS06815 and unknown gene and BD68_RS09905 and (BD68_RS03155 or WP_000239730.1) and BD68_RS08820

Boundary reactions, cytosol, leaves the system: 4-Hydroxy-benzyl alcohol; 5-deoxyribose; 5-Methylthio-D-ribose; S-Adenosyl-4-methylthio-2-oxobutanoate; glycolaldehyde; Hydroquinone; Sodium; Biotin; 5-Deoxyadenosine; glycine betaine; KDO(2)-lipid IV(A) with laurate; [ThiS protein].

Boundary reactions, cytosol, both ways: 4,5-dihydroxy-2,3-pentanedione; Produced biomass; 5,6-Dimethylbenzimidazole; Sulfur; Thiocarboxy-[ThiS protein].

Boundary reactions, extracellular space, both ways: 1,5-Diaminopentane; 1-hydroxy S-ibuprofen; 1-hydroxy S-ibuprofen-glucuronide; 1-OH-midazolam-glucuronide; 1-OH-midazolam; 2-Dehydro-3-deoxy-D-gluconate; 2-Demethylmenaquinone 8; 2-hydroxy-atorvastatin-acid / ortho-hydroxy-atorvastatin acid; 2-hydroxy-atorvastatin-acyl-glucuronide; 2-hydroxy-atorvastatin-lactone / ortho-hydroxy-atorvastatin lactone; 2-hydroxy-atorvastatin-lactone-glucuronide; 2-hydroxy-S-ibuprofen; 2-hydroxy S-ibuprofen-glucuronide; 2-Hydroxyphenylacetate; 2-Oxobutanoate; 2-Hydroxycarbamazepine; 2-Hydroxy Carbamazepine Glucuronide; 2-Hydroxymetronidazole; 2-Hydroxymetronidazole Glucuronide; L-dopa; 3-hydroxy S-ibuprofen; 3-hydroxy S-ibuprofen-glucuronide; 3-methoxy-acetaminophen; 3-Hydroxycarbamazepine; 3-Hydroxy Carbamazepine Glucuronide; 3-Hydroxydesloratadine; 3-Hydroxydesloratadine Glucuronide; 3-Hydroxy N-Desethylamiodarone (3-Hydroxy_MDEA) (M8); 3-Hydroxy N-Desethylamiodarone Glucuronide (3-Hydroxy_MDEA_Glc) (M15); 3-Hydroxymorphinan; 3-Hydroxymorphinan O-Glucuronide; 4-Aminobutanoate; 4-Aminobenzoate; 4-Dehydroxytempol; 4-Dehydroxytempol 1-O-Glucuronide; 4-OH-midazolam-glucuronide; 4-Hydroxydiclofenac; 4-Hydroxydiclofenac Glucuronide; 4-Hydroxybenzyl Ketoprofen; 4-Hydroxybenzyl Ketoprofen Glucuronide; 4-Hydroxy Levamisole (M1); 4-Hydroxy Levamisole Glucuronide; 4-Hydroxymethamphetamine; 4-Hydroxymethamphetamine Glucuronide; 4-Hydroxypropanolol; 4-Hydroxypropranolol Glucuronide; 4-Hydroxytriazolam; 4-Hydroxy Triazolam Glucuronide; 4-Hydroxyvoriconazole; 4-Hydroxyvoriconazole Glucuronide; 4-OH-midazolam; 5-Aminosalicylic Acid (Mesalamine); 5-Fluorouracil; 5-Methyltetrahydrofolate; 5-Hydroxy-Sulfapyridine; 5-Hydroxy-Sulfapyridine-O-Glucuronide; 5-hydroxy-fluvastatin; 5-hydroxy-fluvastatin-glucuronide; 6-beta-OH-gliclazide; 6-beta-OH-gliclazide-glucuronide; 6-hydroxy-fluvastatin; 6-hydroxy-fluvastatin-glucuronide; 7-beta-OH-gliclazide; 7-beta-OH-gliclazide-glucuronide; 7-Dehydrochenodeoxycholate; 3alpha,12alpha-Dihydroxy-7-oxo-5beta-cholanate; 7-hydroxy-Efavirenz; 7-hydroxy-Efavirenz Glucuronide; 8,14-Dihydroxyefavirenz; 8,14-Dihydroxyefavirenz Glucuronide; 8-hydroxy-Efavirenz; 8-hydroxy-Efavirenz Glucuronide; chenodeoxycholate; L-cysteate(1-); N-Hydroxylated Phenacetin; N-Hydroxylated Phenacetin Glucuronide; R-6-Hydroxywarfarin; R-6-Hydroxywarfarin Glucuronate; R-7-Hydroxywarfarin; R-7-Hydroxy Warfarin Glucuronate; R-8-Hydroxywarfarin; R-8-Hydroxywarfarin Glucuronate; S-4-Hydroxywarfarin; S-4-Hydroxywarfarin Glucuronate; S-6-Hydroxywarfarin; S-6-Hydroxywarfarin Glucuronate; Acetate; N-Acetyl-5-Aminosalicylic Acid; Acetyl 4-Aminobenzoylglycine; Acetyl 4-Aminobenzoylglycine Glucuronide; Acetoacetate; Acetaldehyde; N-acetyl-D-glucosamine; N-Acetylisoniazid; acetaminophen/ paracetamol; Acetaminophen Glucuronide; Acetaminophen glucuronide; Adenosine; Adenosylcobalamin; 2-Oxoglutarate; D-alanine; L-alanine; L-alanyl-L-aspartate; L-alanyl-L-glutamine; L-alanyl-L-glutamate; L-alanylglycine; L-alanyl-L-histidine; L-alanyl-L-leucine; L-alanyl-L-threonine; Allantoin; 4-Hydroxyalprazolam; 4-Hydroxyalprazolam Glucuronide; Alpha-Hydroxyalprazolam; Alpha-Hydroxyalprazolam Glucuronide; Desmethylalfentanil (AM14); Desmethylalfentanil Glucuronide (AM14 Glucuronide); AM1c (cyclosporine); AM1c-glucuronide (cyclosporine); N-(4-Hydroxyphenyl)Propanamide (AM5); N-(4-Hydroxyphenyl)Propanamide Glucuronide (AM5 Glucuronide); Desmethylnoralfentanil (AM6); Desmethylnoralfentanil Glucuronide (AM6 Glucuronide); Amiodarone; Carboxylamiodarone (M12); Carboxylamiodarone Glucuronide (M19); Amiodarone Glucuronide (M16); 4-Aminobenzoylglycine; 4-Aminobenzoylglycine Glucuronide; Oxidation Product Of M3 M6; Amantadine M6 Glucuronide; L-arabinose; Arbutin; L-arginine; L-asparagine; L-aspartate; atorvastatin-acid; atorvastatin-acyl-glucuronide / G2; atorvastatin-ether-glucuronide -G1; atorvastatin-lactone; atorvastatin-lactone-ether-glucuronide / G3; (Bis-(P-Hydroxyphenyl)-Pyridyl-2-Methane; Bis-(P-Hydroxy-Phenyl)-Pyridyl-2-Methane Glucuronide; BILR 355; BILR M10; BILR M12; BILR M14; BILR M15; BILR M16; BILR M7; Bosentan.

Boundary reactions, extracellular space, both ways: Bosentan Glucuronide; Biotin; Butyrate; butanesulfonate; benzoate; Benzoic Acid Glucuronide; Benzamide; calcium(2+); S-carboxy ibuprofen; S-carboxy ibuprofen glucuronide; Cob(I)alamin; Cob(II)alamin; Carbamazepine; Carbamazepine Glucuronide; Cadmium; CD6168; CD6168 Glucuronide; L-cysteinylglycine; Chloramphenicol; Chloramphenicol 3-Glucuronide; Choline; Cholate; Citrate; Chloride; Celecoxib; Carboxycelecoxib; Carboxycelecoxib Glucuronide; Celecoxib Glucuronide; Clopidogrel Carboxylic Acid; Clopidogrel Acyl-Beta-D-Glucuronide; Carbon dioxide; Co2+; L-Carnitine; cerivastatin-M1; cerivastatin-M23; cytosine; crotonobetaine; Cu2+; cerivastatin-M1-glucuronide; cerivastatin-M23-glucuronide; Cytidine; Deaminated Amiodarone (M5); Deaminated Amiodarone Glucuronide (M14); 2-deoxyadenosine; Diclofenac; Diclofenac Acyl Glucuronide; deoxycholic acid; Deoxycytidine; Di-N-Desethylamiodarone (DDEA); Di-N-Desethylamiodarone Glucuronide Conjugate (DDEA_Glc); Desmethylastemizole; Desmethylastemozole Glucuronide; Gemcitabine; 2,2-Difluorodeoxyuridine; glycochenodeoxycholate; Deoxyguanosine; 5,6-Dihydro-5-fluorouracil; Digoxin; Digoxin 16-Glucuronide; Deoxyinosine; Deleobuvir; Deleobuvir Glucuronide; Dimethylamine; Dimethyl sulfide; Dimethyl sulfoxide; 5-O-Desmethyl Donepezil; 6-O-Desmethyldonepezil; Donepezil Metabolite M11; Donepezil Metabolite M12; Donepezil Metabolite M13; Donepezil Metabolite M14; Donepezil Metabolite M9; Etravarine Dihydroxylated (M4, M5, M6); Etravarine Dihydroxylated Glucuronide; Dihydroxyvoriconazole; Dihydroxyvoriconazole Glucuronide; Dopamine; 2-deoxy-D-ribose; Deoxyuridine; Dextrorphan; Dextrorphan O-Glucuronide; Efavirenz; Efavirenz Glucuronide; Eltrombopag; Eltrombopag Glucuronide (M2); Eltrombopag M3 (Glucuronide Conjugate); Eltrombopag M4 (Glucuronide Conjugate); Estradiol c; 17beta-estradiol 3-glucosiduronic acid; Estriol c; 16-Glucuronide-estriol; Estrone cytosol; estrone 3-glucosiduronic acid; Ethanolamine; ethanesulfonate; Ethanol; Ezetimibe; Ezetimibe Glucuronide; formaldehyde; 5-Fluorocytosine; Fe2+; Fe3+; Ferrichrome; Folate; Formate; D-Fructose; D-Fructuronate; L-Fucose 1-phosphate; Fumarate; fluvastatin; fluvstatin-glucuronide; des-isopropyl-dihydro-fluvastatin-tetranor; des-isopropyl-dihydro-fluvastatin-tetranor-glucuronide; D-Glucose 6-phosphate; D-Galactose; D-Galactarate; D-Galactonate; galactitol; D-Galacturonate; D-Glucosamine; gamma-butyrobetaine; glycocholate; glucuronide-conjugate of 3-methoxy-acetaminophen; D-glucose; D-gluconate; D-glucarate(2-); D-glucuronate; L-glutamine; Galantamine; Galantamine Glucuronide; L-glutamate; Glycine; Glycyl-L-asparagine; Glycyl-L-aspartate; glycine betaine; Glycerol; Glycerol 3-phosphate; glycolate; Gly-Cys; Glycyl-L-glutamine; Glycyl-L-glutamate; Glycylleucine; Glycyl-L-methionine; Glycylphenylalanine; Glycylproline; Glycyl-L-tyrosine; Gemfibrozil; Gemfibrozil 1-O-Beta-Glucuronide; Gemfibrozil M1 (4-Ring Hydroxylated Metabolite); Gemfibrozil M2 (Benzyl Alcohol Metabolite).

Boundary reactions, extracellular space, both ways: Gemfibrozil M3 (Benzoic Acid Metabolite); M3 Glucuronide; M2 Glucuronide; M1 Glucuronide; Guanosine; glucuronide-thiomethyl-acetaminophen conjugate; proton; Hydrogen; Water; Hexadecanoate (n-C16:0); hexanesulfonate; Hg2+; L-histidine; Hesperetin; Hesperetin 3,7-Diglucuronide; Hesperetin 3-O-Glucuronide (Aglycone Of Hesperidin); Hesperetin 3-O-Sulfate; Hesperetin 3-O-Glucuronide 7-Sulfate; Hesperetin 7-O-Glucuronide (Aglycone Of Hesperidin); Hesperetin 7-O-Sulfate; Hesperetin 7-O-Glucuronide 3-Sulfate; Hypoxanthine; ibuprofen-S; ibuprofen acyl glucuronide; L-Idonate; L-isoleucine; Indomethacin; Indomethacin Glucuronide; indole-3-acetate; Indole; Inosine; Indinavir; Indanyl Glucuronide M1; Isethionic acid; Isoniazid; Isosorbide 5-Mononitrate; Isosorbide 5-Mononitrate 2-Beta-D-Glucuronide; potassium; Ketoprofen (2-(3-Benzoylphenyl)Propionic Acid); Ketoprofen Glucuronide; D-lactate; L-lactate; Lactulose; Lactose; L-leucine; Losartan-E3174/ losartan-M6; Losartan; Losartan-N1-glucuronide; Losartan-M4 (glucuronide derivative); Losartan-N2-glucuronide / Losartan-M7; L-lysine; L-malate; Maltose; Maltohexaose; maltotriose; D-Mannose; D-Mannose 6-phosphate; mannotriose (beta-1,4); Midazolam; Midazolam Glucuronide; Midazolam-Glucuronide; methanol; D-Methionine; L-methionine; L-methionyl-L-alanine; L-methionine-R-sulfoxide; L-Methionine Sulfoxide; magnesium; Misonidazole; Misonidazole Glucuronide; Mn2+; D-Mannitol; 3-(n-Morpholino)Propanesulfonic Acid; Menaquinone 7; Menaquinone 8; Morphine; Morphine 3-Glucuronide; Morphine 6-Glucuronide; methanesulfonate; Metronidazole; Metronidazole Beta-D-Glucuronide; Sodium; Nicotinate; Nicotinamide; Ammonium; NMN; Nitrite; Nitrate; Nisoldipine (M5); Nisoldipine (M5) Glucuronide; Norverapamil; Norverapamil Glucuronide; O2; octadecanoate (n-C18:0); O-Desmethylepigalantamine; O-Desmethylepigalantamine Glucuronide; O-Desmethylgalantamine; O-Desmethylgalantamine Glucuronide; Etravarine Monohydroxylated (M1, M2, M3); Etravarine Monohydroxylated Glucuronide (M7); P-Hydroxyphenobarbital; Phenobarbital O-Glucuronide; Ornithine; phenylacetate; Lead; p-Cresol; L-phenylalanine; Protoheme; p-hydroxyphenylpropionic acid; 3-(3-Hydroxyphenyl)Propionate Glucuronide; Phenacetin Glucuronide; hydrogenphosphate; Pimelate; (R)-Pantothenate; Propionate; Diphosphate; Phenylpropanoate; L-proline; Probenecid; Probenecid Acyl Beta-D-Glucuronide; Prontosil; Prontosil Glucuronide; Propranolol; Propranolol Glucuronide; Paroxetine Mi; Paroxetine Mii; Paroxetine Mii Glucuronide; Paroxetine Mi Glucuronide; Putrescine; pitavastatin; pitavastatin-glucuronide; pravastatin; pravastatin glucuronide; Pyridoxamine; Pyridoxal; Pyridoxine; R406; Lactam N-Glucuronide Of R406; R529; Glucuronide R529; R788 (Fostamatinib); Regorafenib; regorafenib-N-ß-glucuronide; Repaglinide; Repaglinide Acyl-Beta-D-Glucuronide; D-ribose; Riboflavin; L-Rhamnose; SKF 104557 (N-Despropyl Ropinirole); SKF 104557 Carbamyl Glucuronide.

Boundary reactions, extracellular space, both ways: SKF 96990; SKF 96990 Glucuronide; Hydroxy Ropinirole; SKF 89124 Glucuronide; rosuvastatin; rosuvastatin-glucuronide; Salicin; Sb-611855 (Intermediate Of M3); Sb_Y (Intermediate Of M4); D-glucitol; SCH 488128; SCH 57871; SCH 57871 Glucuronide; selenate; selenite; D-serine; L-serine; Nw 1689 (N-Dealkylated Safinamide); Nw 1689 Acyl Glucuronide; Sulfathiazole; Sulfathiazole Glucuronide; Siroheme; simvastatin-acyl-glucuronide; 2-Sulfamoylacetylphenol; 2-Sulfamoylacetylphenol Glucuronide; simvastatin dihydroxy acid form; SN-38; SN38 glucuronide; sulfate; Spermidine; Sulfinpyrazone; Sulfinpyrazone Glucuronide; Sulfinpyrazone Sulfone; Sulfinpyrazone Sulfone Glucuronide; Sitagliptin; Sitagliptin M3 (Ether Glucuronide Conjugate Of A Hydroxylated Derivative); Sitagliptin M4 (N-Carbomyl Glucuronide Conjugate); Stachyose; Succinate; Sucrose; sulfoacetate; D-Tagaturonate; N-(2-Methyl-3-Chlorophenyl)-Anthranilic Acid; Taurine; taurocholate; taurochenodeoxycholate; Taurodeoxycholic acid; Troglitazone; Troglitazone Glucuronide; 5,6,7,8-Tetrahydrofolate; Thiamin; L-threonine; thiomethyl-sulphoxide-conjugate-acetaminophen; Thymidine; Tolfenamic Acid; Tolfenamic Acid 1A; Tolfenamic Acid 1B; Tolfenamic Acid 1X; Tolfenamic Acid 2; Tolfenamic Acid 2A; Tolfenamic Acid 3; Tolfenamic Acid 4; N-(2-Hydroxymethyl-3-Chlorophenyl)-Anthranilic Acid; N-(2-Hydroxymethyl-3-Chloro-4-Hydroxyphenyl)-Anthranilic Acid; N-(2-Formyl-3-Chlorophenyl) Anthranilic Acid; N-(2-Methyl-3- Chloro-4-Hydroxyphenyl)-Anthranilic Acid; Tolfenamic Acid M4A; N-(2-Methyl-3-Chloro-5-Hydroxyphenyl)-Anthranilic Acid; Tolfenamic Acid M5A; Tolfenamic Acid M5B; N-(2-Carboxy-3-Chlorophenyl)-Anthranilic Acid; N-(2-Methyl-3-Chloro-4-Metoxyphenyl)-Anthranilic Acid; Telmisartan; Telmisartan Glucuronide; trimethylamine; thiomethyl-conjugate-acetaminophen; Trimethylamine N-oxide; Tolcapone; Tolcapone N-Acetyl Amino Metabolite; Tolcapone N-Acetyl Amino Glucuronide; Tolcapone Amine Derivative; Tolcapone Amine Glucuronide; Tolcapone 3-Beta-D-Glucuronide; Tempol 1-O-Glucuronide And 4-O-Glucoside; Tempol 4-O-Glucoside; Tempol 4-O-Glucuronide; Tempol Hydroxylamine; Trehalose; L-tryptophan; thiomethyl-sulphoxide-acetaminophen-glucuronide; thiosulfate(2-); tetradecanoate (n-C14:0); L-tyrosine; uracil; Uridine; L-valine; Xanthine; xanthosine; aldehydo-D-xylose; Zinc.

Genes: BD68_RS18960, BD68_RS02645, BD68_RS20460, WP_001281253.1, BD68_RS10340, BD68_RS03180, WP_000918804.1, BD68_RS06765, WP_001244102.1, WP_000844623.1, BD68_RS03630, BD68_RS03170, WP_000059111.1, BD68_RS03165, BD68_RS06925, BD68_RS09550, BD68_RS07000, BD68_RS01990, BD68_RS18300, WP_000098523.1, BD68_RS22675, WP_000168274.1, BD68_RS01010, BD68_RS17650, BD68_RS15830, BD68_RS05165, BD68_RS05295, BD68_RS13095, BD68_RS20065, BD68_RS01985, BD68_RS13490, BD68_RS05290, BD68_RS05320, BD68_RS05240, BD68_RS01700, BD68_RS06770, BD68_RS13085, BD68_RS06705, BD68_RS18685, BD68_RS05600, BD68_RS16275, BD68_RS04080, BD68_RS0123280, BD68_RS21250, BD68_RS00310, BD68_RS03725, BD68_RS01705, BD68_RS05235, BD68_RS13090, BD68_RS16685, BD68_RS03160, BD68_RS05605, BD68_RS12340, BD68_RS05885, BD68_RS05245, BD68_RS05310, BD68_RS05225, BD68_RS07800, BD68_RS00650, BD68_RS05260, BD68_RS05215, BD68_RS12390, BD68_RS05205, BD68_RS20535, BD68_RS05285, BD68_RS06410, BD68_RS05790, BD68_RS05255, BD68_RS09050, BD68_RS05315, BD68_RS15880, BD68_RS05785, BD68_RS01695, BD68_RS18290, BD68_RS05230, BD68_RS05200, WP_000004454.1, BD68_RS05360, BD68_RS04980, BD68_RS05265, WP_000176585.1, BD68_RS20440, BD68_RS04085, BD68_RS20070, BD68_RS05305, BD68_RS0125820, BD68_RS05270, BD68_RS05280, BD68_RS03730, BD68_RS05220, BD68_RS05275, BD68_RS05330, BD68_RS16845, BD68_RS05250, BD68_RS00305, BD68_RS13100, BD68_RS05210, BD68_RS00300, BD68_RS05160, BD68_RS06425, BD68_RS00025, BD68_RS09615, BD68_RS01685, WP_001031057.1, BD68_RS05865, BD68_RS05325, BD68_RS06415, WP_000437371.1, BD68_RS06760, BD68_RS06815, BD68_RS09905, BD68_RS03155, WP_000239730.1, BD68_RS08820